Phenylalanine metabolism in Lactobacillus plantarum subsp plantarum NC8
Subsystem of AGORA2 Lactobacillus plantarum subsp plantarum NC8, a genome-scale metabolic model of Lactobacillus plantarum subsp plantarum NC8, version 2.01. It holds 10 reactions and 24 genes.
Reactions are grouped by the subsystem they have in other AGORA2 strains.

reaction | equation | compartment | EC | gene rule | PMID
3-deoxy-D-arabino-heptulosonate 7-phosphate synthetase | D-Erythrose 4-phosphate + Water + Phosphoenolpyruvate => 2-Dehydro-3-deoxy-D-arabino-heptonate 7-phosphate + hydrogenphosphate | cytoplasm | 4.1.2.15 | unknown genes and NC8_RS07470 | -
3-dehydroquinate synthase | 2-Dehydro-3-deoxy-D-arabino-heptonate 7-phosphate => 3-Dehydroquinate + hydrogenphosphate | cytoplasm | 4.2.3.4 | WP_033615462.1 or NC8_RS07475 | -
3-dehydroquinate dehydratase, irreversible | 3-Dehydroquinate => 3-Dehydroshikimate + Water | cytoplasm | 4.2.1.10 | NC8_RS14345 or NC8_RS02060 | -
shikimate dehydrogenase | 3-Dehydroshikimate + proton + Nicotinamide adenine dinucleotide phosphate - reduced <=> Nicotinamide adenine dinucleotide phosphate + Shikimate | cytoplasm | 1.1.1.25 | NC8_RS07465 or NC8_RS02065 or NC8_RS02080 or NC8_RS02085 or aroE [WP_003643076.1] or WP_003643077.1 or WP_003644101.1 or C7M33_RS05545 [WP_003643073.1] | -
shikimate kinase | ATP + Shikimate => ADP + proton + Shikimate 5-phosphate | cytoplasm | 2.7.1.71 | 1036177.3.2313_1.peg | -
3-phosphoshikimate 1-carboxyvinyltransferase | Phosphoenolpyruvate + Shikimate 5-phosphate <=> 5-O-(1-Carboxyvinyl)-3-phosphoshikimate + hydrogenphosphate | cytoplasm | 2.5.1.19 | 1036177.3.2315_6.peg | -
chorismate synthase | 5-O-(1-Carboxyvinyl)-3-phosphoshikimate => chorismate + hydrogenphosphate | cytoplasm | 4.2.3.5 | 1036177.3.2317_9.peg | -
chorismate mutase | chorismate => Prephenate | cytoplasm | 5.4.99.5 | 1036177.3.2318_24_10.peg | -
L-arogenate:2-oxoglutarate aminotransferase | L-Arogenate + Oxaloacetate <=> L-aspartate + Prephenate | cytoplasm | 2.6.1.57 | 1036177.3.1793_21.peg or 1036177.3.1795_21.peg or 1036177.3.2066_21.peg or 1036177.3.210_21.peg or 1036177.3.2731_20_17.peg or 1036177.3.2731_20_17.peg or 1036177.3.2830_21.peg or 1036177.3.3010_21.peg | -
Phenylalanine Transaminase | 2-Oxoglutarate + L-phenylalanine <=> L-glutamate + keto-phenylpyruvate | cytoplasm | 2.6.1.1, 2.6.1.42, 2.6.1.5, 2.6.1.57, 2.6.1.58, 2.6.1.9 | 1036177.3.1793_21.peg or 1036177.3.1795_21.peg or 1036177.3.2066_21.peg or 1036177.3.210_21.peg or 1036177.3.2731_20_17.peg or 1036177.3.2731_20_17.peg or 1036177.3.2830_21.peg or 1036177.3.3010_21.peg | -